Cardiolipin Biosynthesis CL(16:0/20:5(5Z,8Z,11Z,14Z,17Z)/20:4(5Z,8Z,11Z,14Z)/20:3(11Z,14Z,17Z)) (SMP0207681)

Organism: Homo sapiens
Category: Metabolic

Description
Cardiolipin (CL) is an important component of the inner mitochondrial membrane where it constitutes about 20% of the total lipid composition. It is essential for the optimal function of numerous enzymes that are involved in mitochondrial energy metabolism (Wikipedia). Cardiolipin biosynthesis occurs mainly in the mitochondria, but there also exists an alternative synthesis route for CDP-diacylglycerol that takes place in the endoplasmic reticulum. This second route may supplement this pathway. All membrane-localized enzymes are coloured dark green in the image. First, dihydroxyacetone phosphate (or glycerone phosphate) from glycolysis is used by the cytosolic enzyme glycerol-3-phosphate dehydrogenase [NAD(+)] to synthesize sn-glycerol 3-phosphate. Second, the mitochondrial outer membrane enzyme glycerol-3-phosphate acyltransferase esterifies an acyl-group to the sn-1 position of sn-glycerol 3-phosphate to form 1-acyl-sn-glycerol 3-phosphate (lysophosphatidic acid or LPA). Third, the enzyme 1-acyl-sn-glycerol-3-phosphate acyltransferase converts LPA into phosphatidic acid (PA or 1,2-diacyl-sn-glycerol 3-phosphate) by esterifying an acyl-group to the sn-2 position of the glycerol backbone. PA is then transferred to the inner mitochondrial membrane to continue cardiolipin synthesis. Fourth, magnesium-dependent phosphatidate cytidylyltransferase catalyzes the conversion of PA into CDP-diacylglycerol. Fifth, CDP-diacylglycerol--glycerol-3-phosphate 3-phosphatidyltransferase synthesizes phosphatidylglycerophosphate (PGP). Sixth, phosphatidylglycerophosphatase and protein-tyrosine phosphatase dephosphorylates PGP to form phosphatidylglycerol (PG). Last, cardiolipin synthase catalyzes the synthesis of cardiolipin by transferring a phosphatidyl group from a second CDP-diacylglycerol to PG. It requires a divalent metal cation cofactor.

Proteins
Glycerol-3-phosphate dehydrogenase [NAD(+)], cytoplasmic (GPD1, P21695); 1-Acyl-sn-glycerol-3-phosphate acyltransferase epsilon (AGPAT5, Q9NUQ2); Phosphatidate cytidylyltransferase 2 (CDS2, O95674); CDP-diacylglycerol--glycerol-3-phosphate 3-phosphatidyltransferase, mitochondrial (PGS1, Q32NB8); Phosphatidylglycerophosphatase and protein-tyrosine phosphatase 1 (PTPMT1, Q8WUK0); Cardiolipin synthase (CRLS1, Q9UJA2); Glycerol-3-phosphate acyltransferase

Genes in the diagram
GPAM

Metabolites
CDP-DG(16:0/20:5(5Z,8Z,11Z,14Z,17Z)); Coenzyme A; Cytidine monophosphate; Cytidine triphosphate; Dihydroxyacetone phosphate; Eicosapentaenoyl-CoA; Glycerol 3-phosphate; Hydrogen Ion; LysoPA(16:0/0:0); NAD; NADH; PA(16:0/20:5(5Z,8Z,11Z,14Z,17Z)); PG(16:0/16:0); PGP(16:0/20:5(5Z,8Z,11Z,14Z,17Z)); Phosphate; Pyrophosphate; Water

Reactions among these elements
1. Dihydroxyacetone phosphate + NADH => Glycerol 3-phosphate + NAD; enzyme: Glycerol-3-phosphate dehydrogenase [NAD(+)], cytoplasmic (GPD1)
2. CDP-DG(16:0/20:5(5Z,8Z,11Z,14Z,17Z)) + Glycerol 3-phosphate => PGP(16:0/20:5(5Z,8Z,11Z,14Z,17Z)) + Cytidine monophosphate; enzyme: CDP-diacylglycerol--glycerol-3-phosphate 3-phosphatidyltransferase, mitochondrial
3. LysoPA(16:0/0:0) + Eicosapentaenoyl-CoA => Coenzyme A + PA(16:0/20:5(5Z,8Z,11Z,14Z,17Z)); enzyme: 1-Acyl-sn-glycerol-3-phosphate acyltransferase epsilon

References
PMID 16678169, PMID 21173190, PMID 22409430, PMID 18238778, PMID 16460752, PMID 24549054, PMID 7772607, PMID 14702039, PMID 17974005